Cardiolipin Biosynthesis CL(i-13:0/a-15:0/i-13:0/i-19:0) (SMP0055725, PW056642)

Organism: Homo sapiens
Category: Disease

Summary
Cardiolipin (CL) is an important component of the inner mitochondrial membrane where it constitutes about 20% of the total lipid composition. It is essential for the optimal function of numerous enzymes that are involved in mitochondrial energy metabolism. (Wikipedia) Cardiolipin biosynthesis occurs mainly in the mitochondria, but there also exists an alternative synthesis route for CDP-diacylglycerol that takes place in the endoplasmic reticulum. This second route may supplement this pathway. All membrane-localized enzymes are coloured dark green in the image. First, dihydroxyacetone phosphate (or glycerone phosphate) from glycolysis is used by the cytosolic enzyme glycerol-3-phosphate dehydrogenase [NAD(+)] to synthesize sn-glycerol 3-phosphate. Second, the mitochondrial outer membrane enzyme glycerol-3-phosphate acyltransferase esterifies an acyl-group to the sn-1 position of sn-glycerol 3-phosphate to form 1-acyl-sn-glycerol 3-phosphate (lysophosphatidic acid or LPA). Third, the enzyme 1-acyl-sn-glycerol-3-phosphate acyltransferase converts LPA into phosphatidic acid (PA or 1,2-diacyl-sn-glycerol 3-phosphate) by esterifying an acyl-group to the sn-2 position of the glycerol backbone. PA is then transferred to the inner mitochondrial membrane to continue cardiolipin synthesis. Fourth, magnesium-dependent phosphatidate cytidylyltransferase catalyzes the conversion of PA into CDP-diacylglycerol. Fifth, CDP-diacylglycerol--glycerol-3-phosphate 3-phosphatidyltransferase synthesizes phosphatidylglycerophosphate (PGP). Sixth, phosphatidylglycerophosphatase and protein-tyrosine phosphatase dephosphorylates PGP to form phosphatidylglycerol (PG). Last, cardiolipin synthase catalyzes the synthesis of cardiolipin by transferring a phosphatidyl group from a second CDP-diacylglycerol to PG. It requires a divalent metal cation cofactor. Newly synthesized cardiolipins undergo remodeling, a process carried out by the enzyme tafazzin. A mutated tafazzin gene disrupts this post-synthetic remodeling and causes Barth syndrome (BTHS), an X-linked human disease (PMID: 16973164). BTHS patients seem to lack acyl specificity and consequently, many potential cardiolipin species can exist (PMID: 16226238).

Steps
1. NADH + Dihydroxyacetone phosphate + Hydrogen Ion => NAD + Glycerol 3-phosphate; catalyst: Glycerol-3-phosphate dehydrogenase [NAD(+)], cytoplasmic (GPD1)
2. Isotridecanoyl-CoA + Glycerol 3-phosphate => Coenzyme A + LPA(i-13:0/0:0); catalyst: Glycerol-3-phosphate acyltransferase 1, mitochondrial (GPAM)
3. LPA(i-13:0/0:0) + Anteisopentadecanoyl-CoA => Coenzyme A + PA(i-13:0/a-15:0); catalyst: 1-acyl-sn-glycerol-3-phosphate acyltransferase epsilon (AGPAT5)
4. Cytidine triphosphate + PA(i-13:0/a-15:0) => CDP-DG(i-13:0/a-15:0) + Pyrophosphate; catalyst: Phosphatidate cytidylyltransferase 2 (CDS2); EC 2.7.7.41
5. CDP-DG(i-13:0/a-15:0) + Glycerol 3-phosphate => PGP(i-13:0/a-15:0) + Cytidine monophosphate; catalyst: CDP-diacylglycerol--glycerol-3-phosphate 3-phosphatidyltransferase, mitochondrial (PGS1); EC 2.7.8.5
6. PGP(i-13:0/a-15:0) + Water => PG(i-13:0/a-15:0) + Phosphate; catalyst: Phosphatidylglycerophosphatase and protein-tyrosine phosphatase 1 (PTPMT1)
7. PG(i-13:0/a-15:0) + CDP-DG(i-13:0/i-19:0) => Cytidine monophosphate + CL(i-13:0/a-15:0/i-13:0/i-19:0); catalyst: Cardiolipin synthase (CRLS1)

Linked pathways
Glycolysis via Dihydroxyacetone phosphate

Proteins
Phosphatidate cytidylyltransferase 2 (CDS2, O95674); Cardiolipin synthase (CRLS1, Q9UJA2); CDP-diacylglycerol--glycerol-3-phosphate 3-phosphatidyltransferase, mitochondrial (PGS1, Q32NB8); Glycerol-3-phosphate acyltransferase 1, mitochondrial (GPAM, Q9HCL2); Glycerol-3-phosphate dehydrogenase [NAD(+)], cytoplasmic (GPD1, P21695); Phosphatidylglycerophosphatase and protein-tyrosine phosphatase 1 (PTPMT1, Q8WUK0); 1-acyl-sn-glycerol-3-phosphate acyltransferase epsilon (AGPAT5, Q9NUQ2)

Metabolites
Anteisopentadecanoyl-CoA; CDP-DG(i-13:0/a-15:0); CDP-DG(i-13:0/i-19:0); CL(i-13:0/a-15:0/i-13:0/i-19:0); Coenzyme A; Cytidine monophosphate; Cytidine triphosphate; Dihydroxyacetone phosphate; Glycerol 3-phosphate; Hydrogen Ion; Isotridecanoyl-CoA; LPA(i-13:0/0:0); NAD; NADH; PA(i-13:0/a-15:0); PG(i-13:0/a-15:0); PGP(i-13:0/a-15:0); Phosphate; Pyrophosphate; Water

References
PMID 16678169, PMID 21173190, PMID 22409430, PMID 18238778, PMID 16460752, PMID 24549054, PMID 7772607, PMID 14702039, PMID 17974005